AGORA2 Escherichia coli FRIK1997: Exchange/demand reaction
Organism: Escherichia coli FRIK1997
575 reactions and 121 genes.

- ATP + H2O -> ADP + H+ + phosphate in the cytosol. Demand for ATP, Cytosolic, no gene assigned.
- -> DNA replication in the cytosol. DNA replication, encoded by unknown gene and BC48_RS04265 and (BC48_RS30365 or BC48_RS27235 or WP_000126696.1 or WP_000290834.1 or BC48_RS34700 or BC48_RS28445 or WP_000290823.1 or WP_000126692.1 or BC48_RS28495) and BC48_RS26545 and BC48_RS01630 and BC48_RS18110 and (WP_000072067.1 or BC48_RS25280) and unknown gene and BC48_RS21300 and (BC48_RS21540 or WP_000016225.1 or WP_000833606.1 or WP_000918827.1) and BC48_RS25290 and unknown genes and (BC48_RS10755 or WP_001295576.1) and BC48_RS03445 and BC48_RS21370 and unknown genes and BC48_RS08430 and (BC48_RS17210 or WP_001281251.1) and (BC48_RS25295 or WP_000059116.1) and BC48_RS25885 and unknown gene.
- -> Protein biosynthesis in the cytosol. Protein biosynthesis, encoded by BC48_RS22665 and unknown gene and BC48_RS12695 and BC48_RS22360 and BC48_RS26825 and BC48_RS19075 and BC48_RS27990 and BC48_RS26815 and BC48_RS15965 and (BC48_RS22630 or WP_000004459.1) and BC48_RS18595 and BC48_RS28265 and BC48_RS25300 and BC48_RS04275 and BC48_RS13115 and (BC48_RS26550 or BC48_RS02415 or BC48_RS07635) and BC48_RS06195 and BC48_RS03770 and unknown gene and BC48_RS13940 and BC48_RS22850 and BC48_RS19490 and BC48_RS24200 and BC48_RS00805 and unknown gene and BC48_RS27975 and BC48_RS24195 and BC48_RS22720 and BC48_RS13140 and BC48_RS22790 and BC48_RS22780 and BC48_RS22710 and BC48_RS22845 and BC48_RS22685 and BC48_RS01555 and BC48_RS22715 and BC48_RS22675 and unknown gene and BC48_RS22775 and BC48_RS22680 and BC48_RS13130 and BC48_RS27615 and BC48_RS22755 and BC48_RS22745 and BC48_RS18060 and BC48_RS22160 and BC48_RS22765 and BC48_RS22735 and BC48_RS22740 and BC48_RS22770 and BC48_RS22785 and BC48_RS22165 and BC48_RS24565 and (BC48_RS22690 or BC48_RS02410) and BC48_RS13125 and BC48_RS22795 and BC48_RS22355 and BC48_RS21535 and BC48_RS26820 and BC48_RS19090 and BC48_RS22705 and BC48_RS22700 and BC48_RS22730 and BC48_RS00820 and BC48_RS22760 and BC48_RS13110 and BC48_RS22725 and BC48_RS23030 and BC48_RS06015 and BC48_RS13990 and BC48_RS24570 and BC48_RS27985 and BC48_RS22750 and BC48_RS22060 and BC48_RS01650 and BC48_RS08380 and BC48_RS22800.
- -> RNA transcription in the cytosol. RNA transcription, encoded by (BC48_RS21545 or WP_000437371.1) and BC48_RS26830 and (BC48_RS22080 or WP_001031057.1) and (WP_000239733.1 or BC48_RS25305) and BC48_RS19080 and BC48_RS17680 and BC48_RS22670 and BC48_RS21490 and unknown genes and BC48_RS26835 and BC48_RS18890 and unknown gene.
Boundary reactions, cytosol, leaves the system: 4-Hydroxy-benzyl alcohol; 5-deoxyribose; 5-Methylthio-D-ribose; S-Adenosyl-4-methylthio-2-oxobutanoate; glycolaldehyde; Hydroquinone; Sodium; Biotin; 5-Deoxyadenosine; glycine betaine; KDO(2)-lipid IV(A) with laurate; [ThiS protein].
Boundary reactions, cytosol, both ways: 4,5-dihydroxy-2,3-pentanedione; Produced biomass; 5,6-Dimethylbenzimidazole; Sulfur; Thiocarboxy-[ThiS protein].
Boundary reactions, extracellular space, both ways: 1,5-Diaminopentane; 1-hydroxy S-ibuprofen; 1-hydroxy S-ibuprofen-glucuronide; 1-OH-midazolam-glucuronide; 1-OH-midazolam; 2-Dehydro-3-deoxy-D-gluconate; 2-Demethylmenaquinone 8; 2-hydroxy-atorvastatin-acid / ortho-hydroxy-atorvastatin acid; 2-hydroxy-atorvastatin-acyl-glucuronide; 2-hydroxy-atorvastatin-lactone / ortho-hydroxy-atorvastatin lactone; 2-hydroxy-atorvastatin-lactone-glucuronide; 2-hydroxy-S-ibuprofen; 2-hydroxy S-ibuprofen-glucuronide; 2-Oxobutanoate; 2-Hydroxycarbamazepine; 2-Hydroxy Carbamazepine Glucuronide; 2-Hydroxymetronidazole; 2-Hydroxymetronidazole Glucuronide; L-dopa; 3-hydroxy S-ibuprofen; 3-hydroxy S-ibuprofen-glucuronide; 3-methoxy-acetaminophen; 3-Hydroxycarbamazepine; 3-Hydroxy Carbamazepine Glucuronide; 3-Hydroxydesloratadine; 3-Hydroxydesloratadine Glucuronide; 3-Hydroxy N-Desethylamiodarone (3-Hydroxy_MDEA) (M8); 3-Hydroxy N-Desethylamiodarone Glucuronide (3-Hydroxy_MDEA_Glc) (M15); 3-Hydroxymorphinan; 3-Hydroxymorphinan O-Glucuronide; 4-Aminobutanoate; 4-Aminobenzoate; 4-Dehydroxytempol; 4-Dehydroxytempol 1-O-Glucuronide; 4-OH-midazolam-glucuronide; 4-Hydroxydiclofenac; 4-Hydroxydiclofenac Glucuronide; 4-Hydroxybenzyl Ketoprofen; 4-Hydroxybenzyl Ketoprofen Glucuronide; 4-Hydroxy Levamisole (M1); 4-Hydroxy Levamisole Glucuronide; 4-Hydroxymethamphetamine; 4-Hydroxymethamphetamine Glucuronide; 4-Hydroxypropanolol; 4-Hydroxypropranolol Glucuronide; 4-Hydroxytriazolam; 4-Hydroxy Triazolam Glucuronide; 4-Hydroxyvoriconazole; 4-Hydroxyvoriconazole Glucuronide; 4-OH-midazolam; 5-Aminosalicylic Acid (Mesalamine); 5-Fluorouracil; 5-Methyltetrahydrofolate; 5-Hydroxy-Sulfapyridine; 5-Hydroxy-Sulfapyridine-O-Glucuronide; 5-hydroxy-fluvastatin; 5-hydroxy-fluvastatin-glucuronide; 6-beta-OH-gliclazide; 6-beta-OH-gliclazide-glucuronide; 6-hydroxy-fluvastatin; 6-hydroxy-fluvastatin-glucuronide; 7-Aminoclonazepam; 7-beta-OH-gliclazide; 7-beta-OH-gliclazide-glucuronide; 7-Dehydrochenodeoxycholate; 3alpha,12alpha-Dihydroxy-7-oxo-5beta-cholanate; 7-hydroxy-Efavirenz; 7-hydroxy-Efavirenz Glucuronide; 8,14-Dihydroxyefavirenz; 8,14-Dihydroxyefavirenz Glucuronide; 8-hydroxy-Efavirenz; 8-hydroxy-Efavirenz Glucuronide; chenodeoxycholate; L-cysteate(1-); N-Hydroxylated Phenacetin; N-Hydroxylated Phenacetin Glucuronide; R-6-Hydroxywarfarin; R-6-Hydroxywarfarin Glucuronate; R-7-Hydroxywarfarin; R-7-Hydroxy Warfarin Glucuronate; R-8-Hydroxywarfarin; R-8-Hydroxywarfarin Glucuronate; S-4-Hydroxywarfarin; S-4-Hydroxywarfarin Glucuronate; S-6-Hydroxywarfarin; S-6-Hydroxywarfarin Glucuronate; Acetate; N-Acetyl-5-Aminosalicylic Acid; Acetyl 4-Aminobenzoylglycine; Acetyl 4-Aminobenzoylglycine Glucuronide; Acetaldehyde; N-acetyl-D-glucosamine; N-Acetylisoniazid; acetaminophen/ paracetamol; Acetaminophen Glucuronide; Acetaminophen glucuronide; Adenosine; Adenosylcobalamin; 2-Oxoglutarate; D-alanine; L-alanine; L-alanyl-L-aspartate; L-alanyl-L-glutamine; L-alanyl-L-glutamate; L-alanylglycine; L-alanyl-L-histidine; L-alanyl-L-leucine; L-alanyl-L-threonine; Allantoin; 4-Hydroxyalprazolam; 4-Hydroxyalprazolam Glucuronide; Alpha-Hydroxyalprazolam; Alpha-Hydroxyalprazolam Glucuronide; Desmethylalfentanil (AM14); Desmethylalfentanil Glucuronide (AM14 Glucuronide); AM1c (cyclosporine); AM1c-glucuronide (cyclosporine); N-(4-Hydroxyphenyl)Propanamide (AM5); N-(4-Hydroxyphenyl)Propanamide Glucuronide (AM5 Glucuronide); Desmethylnoralfentanil (AM6); Desmethylnoralfentanil Glucuronide (AM6 Glucuronide); Amiodarone; Carboxylamiodarone (M12); Carboxylamiodarone Glucuronide (M19); Amiodarone Glucuronide (M16); 4-Aminobenzoylglycine; 4-Aminobenzoylglycine Glucuronide; Oxidation Product Of M3 M6; Amantadine M6 Glucuronide; 7-Amino Nitrozepam; L-arabinose; Arbutin; L-arginine; L-asparagine; arsenite; arsenate; L-aspartate; atorvastatin-acid; atorvastatin-acyl-glucuronide / G2; atorvastatin-ether-glucuronide -G1; atorvastatin-lactone; atorvastatin-lactone-ether-glucuronide / G3; (Bis-(P-Hydroxyphenyl)-Pyridyl-2-Methane; Bis-(P-Hydroxy-Phenyl)-Pyridyl-2-Methane Glucuronide; BILR 355; BILR M10; BILR M12; BILR M14; BILR M15; BILR M16.
Boundary reactions, extracellular space, both ways: BILR M7; Bosentan; Bosentan Glucuronide; Biotin; butanesulfonate; benzoate; Benzoic Acid Glucuronide; Benzamide; calcium(2+); S-carboxy ibuprofen; S-carboxy ibuprofen glucuronide; Cob(I)alamin; Cob(II)alamin; Carbamazepine; Carbamazepine Glucuronide; Cadmium; CD6168; CD6168 Glucuronide; L-cysteinylglycine; Chloramphenicol; Chloramphenicol 3-Glucuronide; Choline; Cholate; Citrate; Chloride; Celecoxib; Carboxycelecoxib; Carboxycelecoxib Glucuronide; Celecoxib Glucuronide; Clopidogrel Carboxylic Acid; Clopidogrel Acyl-Beta-D-Glucuronide; Carbon dioxide; Co2+; L-Carnitine; cerivastatin-M1; cerivastatin-M23; cytosine; crotonobetaine; Cu2+; cerivastatin-M1-glucuronide; cerivastatin-M23-glucuronide; Cyanate; Cytidine; Clonazepam; Deaminated Amiodarone (M5); Deaminated Amiodarone Glucuronide (M14); 2-deoxyadenosine; Diclofenac; Diclofenac Acyl Glucuronide; deoxycholic acid; Deoxycytidine; Di-N-Desethylamiodarone (DDEA); Di-N-Desethylamiodarone Glucuronide Conjugate (DDEA_Glc); Desmethylastemizole; Desmethylastemozole Glucuronide; Gemcitabine; 2,2-Difluorodeoxyuridine; glycochenodeoxycholate; Deoxyguanosine; 2,3-dihydroxicinnamic acid; 3-(2,3-Dihydroxyphenyl)propanoate; Digoxin; Digoxin 16-Glucuronide; Deoxyinosine; Deleobuvir; Deleobuvir Glucuronide; Dimethylamine; Dimethyl sulfide; Dimethyl sulfoxide; 5-O-Desmethyl Donepezil; 6-O-Desmethyldonepezil; Donepezil Metabolite M11; Donepezil Metabolite M12; Donepezil Metabolite M13; Donepezil Metabolite M14; Donepezil Metabolite M9; Etravarine Dihydroxylated (M4, M5, M6); Etravarine Dihydroxylated Glucuronide; Dihydroxyvoriconazole; Dihydroxyvoriconazole Glucuronide; Dopamine; 2-deoxy-D-ribose; Deoxyuridine; Dextrorphan; Dextrorphan O-Glucuronide; Efavirenz; Efavirenz Glucuronide; Eltrombopag; Eltrombopag Glucuronide (M2); Eltrombopag M3 (Glucuronide Conjugate); Eltrombopag M4 (Glucuronide Conjugate); Estradiol c; 17beta-estradiol 3-glucosiduronic acid; Estriol c; 16-Glucuronide-estriol; Estrone cytosol; estrone 3-glucosiduronic acid; Ethanolamine; ethanesulfonate; Ethanol; Ezetimibe; Ezetimibe Glucuronide; formaldehyde; 5-Fluorocytosine; Fe2+; Fe3+; Ferrichrome; Folate; Formate; D-Fructose; D-Fructuronate; L-Fucose 1-phosphate; Fumarate; fluvastatin; fluvstatin-glucuronide; des-isopropyl-dihydro-fluvastatin-tetranor; des-isopropyl-dihydro-fluvastatin-tetranor-glucuronide; D-Glucose 6-phosphate; D-Galactose; D-Galactarate; D-Galactonate; galactitol; D-Galacturonate; D-Glucosamine; gamma-butyrobetaine; glycocholate; glucuronide-conjugate of 3-methoxy-acetaminophen; D-glucose; D-gluconate; D-glucarate(2-); D-glucuronate; L-glutamine; Galantamine; Galantamine Glucuronide; L-glutamate; Glycine; Glycyl-L-asparagine; Glycyl-L-aspartate; glycine betaine; Glycerol; Glycerol 3-phosphate; Gly-Cys; Glycyl-L-glutamine; Glycyl-L-glutamate; Glycylleucine; Glycyl-L-methionine; Glycylphenylalanine; Glycylproline; Glycyl-L-tyrosine; Gemfibrozil.
Boundary reactions, extracellular space, both ways: Gemfibrozil 1-O-Beta-Glucuronide; Gemfibrozil M1 (4-Ring Hydroxylated Metabolite); Gemfibrozil M2 (Benzyl Alcohol Metabolite); Gemfibrozil M3 (Benzoic Acid Metabolite); M3 Glucuronide; M2 Glucuronide; M1 Glucuronide; Guanosine; glucuronide-thiomethyl-acetaminophen conjugate; proton; Hydrogen; Water; Hexadecanoate (n-C16:0); hexanesulfonate; Hg2+; L-histidine; Hesperetin; Hesperetin 3,7-Diglucuronide; Hesperetin 3-O-Glucuronide (Aglycone Of Hesperidin); Hesperetin 3-O-Sulfate; Hesperetin 3-O-Glucuronide 7-Sulfate; Hesperetin 7-O-Glucuronide (Aglycone Of Hesperidin); Hesperetin 7-O-Sulfate; Hesperetin 7-O-Glucuronide 3-Sulfate; Hypoxanthine; ibuprofen-S; ibuprofen acyl glucuronide; L-Idonate; L-isoleucine; Indomethacin; Indomethacin Glucuronide; indole-3-acetate; Indole; Inosine; Indinavir; Indanyl Glucuronide M1; Isethionic acid; Isoniazid; Isosorbide 5-Mononitrate; Isosorbide 5-Mononitrate 2-Beta-D-Glucuronide; potassium; Ketoprofen (2-(3-Benzoylphenyl)Propionic Acid); Ketoprofen Glucuronide; D-lactate; L-lactate; Lactulose; Lactose; L-leucine; Losartan-E3174/ losartan-M6; Losartan; Losartan-N1-glucuronide; Losartan-M4 (glucuronide derivative); Losartan-N2-glucuronide / Losartan-M7; L-lysine; L-malate; Maltose; Maltohexaose; maltotriose; D-Mannose; D-Mannose 6-phosphate; mannotriose (beta-1,4); Midazolam; Midazolam Glucuronide; Midazolam-Glucuronide; Melibiose; methanol; D-Methionine; L-methionine; L-methionyl-L-alanine; L-methionine-R-sulfoxide; L-Methionine Sulfoxide; magnesium; Misonidazole; Misonidazole Glucuronide; Mn2+; D-Mannitol; 3-(n-Morpholino)Propanesulfonic Acid; Menaquinone 7; Menaquinone 8; Morphine; Morphine 3-Glucuronide; Morphine 6-Glucuronide; methanesulfonate; Metronidazole; Metronidazole Beta-D-Glucuronide; Sodium; Nicotinate; Nicotinamide; Nitrosochloramphenicol; Ammonium; NMN; Nitrite; Nitrate; Nisoldipine (M5); Nisoldipine (M5) Glucuronide; Norverapamil; Norverapamil Glucuronide; Nitrazepam, Benzalin, Neozepam; O2; octadecanoate (n-C18:0); O-Desmethylepigalantamine; O-Desmethylepigalantamine Glucuronide; O-Desmethylgalantamine; O-Desmethylgalantamine Glucuronide; Etravarine Monohydroxylated (M1, M2, M3); Etravarine Monohydroxylated Glucuronide (M7); P-Hydroxyphenobarbital; Phenobarbital O-Glucuronide; Ornithine; oxalate(2-); phenylacetate; Lead; p-Cresol; L-phenylalanine; Protoheme; p-hydroxyphenylpropionic acid; 3-(3-Hydroxyphenyl)Propionate Glucuronide; Phenacetin Glucuronide; hydrogenphosphate; Pimelate; (R)-Pantothenate; Propionate; Diphosphate; Phenylpropanoate; L-proline; Probenecid; Probenecid Acyl Beta-D-Glucuronide; Prontosil; Prontosil Glucuronide; Propranolol; Propranolol Glucuronide; Paroxetine Mi; Paroxetine Mii; Paroxetine Mii Glucuronide; Paroxetine Mi Glucuronide; Putrescine; pitavastatin; pitavastatin-glucuronide; pravastatin; pravastatin glucuronide; Pyridoxamine; Pyridoxal; Pyridoxine; R406; Lactam N-Glucuronide Of R406; R529; Glucuronide R529; R788 (Fostamatinib); Regorafenib; regorafenib-N-ß-glucuronide.
Boundary reactions, extracellular space, both ways: Repaglinide; Repaglinide Acyl-Beta-D-Glucuronide; D-ribose; Riboflavin; SKF 104557 (N-Despropyl Ropinirole); SKF 104557 Carbamyl Glucuronide; SKF 96990; SKF 96990 Glucuronide; Hydroxy Ropinirole; SKF 89124 Glucuronide; rosuvastatin; rosuvastatin-glucuronide; Salicin; Sb-611855 (Intermediate Of M3); Sb_Y (Intermediate Of M4); D-glucitol; SCH 488128; SCH 57871; SCH 57871 Glucuronide; selenate; selenite; D-serine; L-serine; Nw 1689 (N-Dealkylated Safinamide); Nw 1689 Acyl Glucuronide; Sulfathiazole; Sulfathiazole Glucuronide; Siroheme; simvastatin-acyl-glucuronide; 2-Sulfamoylacetylphenol; 2-Sulfamoylacetylphenol Glucuronide; simvastatin dihydroxy acid form; SN-38; SN38 glucuronide; sulfate; Spermidine; Sulfinpyrazone; Sulfinpyrazone Glucuronide; Sulfinpyrazone Sulfone; Sulfinpyrazone Sulfone Glucuronide; Sitagliptin; Sitagliptin M3 (Ether Glucuronide Conjugate Of A Hydroxylated Derivative); Sitagliptin M4 (N-Carbomyl Glucuronide Conjugate); Succinate; Sucrose; sulfoacetate; D-Tagaturonate; N-(2-Methyl-3-Chlorophenyl)-Anthranilic Acid; Taurine; taurocholate; taurochenodeoxycholate; Taurodeoxycholic acid; Troglitazone; Troglitazone Glucuronide; 5,6,7,8-Tetrahydrofolate; Thiamin; L-threonine; thiomethyl-sulphoxide-conjugate-acetaminophen; Thymidine; Tolfenamic Acid; Tolfenamic Acid 1A; Tolfenamic Acid 1B; Tolfenamic Acid 1X; Tolfenamic Acid 2; Tolfenamic Acid 2A; Tolfenamic Acid 3; Tolfenamic Acid 4; N-(2-Hydroxymethyl-3-Chlorophenyl)-Anthranilic Acid; N-(2-Hydroxymethyl-3-Chloro-4-Hydroxyphenyl)-Anthranilic Acid; N-(2-Formyl-3-Chlorophenyl) Anthranilic Acid; N-(2-Methyl-3- Chloro-4-Hydroxyphenyl)-Anthranilic Acid; Tolfenamic Acid M4A; N-(2-Methyl-3-Chloro-5-Hydroxyphenyl)-Anthranilic Acid; Tolfenamic Acid M5A; Tolfenamic Acid M5B; N-(2-Carboxy-3-Chlorophenyl)-Anthranilic Acid; N-(2-Methyl-3-Chloro-4-Metoxyphenyl)-Anthranilic Acid; Telmisartan; Telmisartan Glucuronide; trimethylamine; thiomethyl-conjugate-acetaminophen; Trimethylamine N-oxide; Tolcapone; Tolcapone N-Acetyl Amino Metabolite; Tolcapone N-Acetyl Amino Glucuronide; Tolcapone Amine Derivative; Tolcapone Amine Glucuronide; Tolcapone 3-Beta-D-Glucuronide; Tempol 1-O-Glucuronide And 4-O-Glucoside; Tempol 4-O-Glucoside; Tempol 4-O-Glucuronide; Tempol Hydroxylamine; Trehalose; L-tryptophan; thiomethyl-sulphoxide-acetaminophen-glucuronide; thiosulfate(2-); tetradecanoate (n-C14:0); L-tyrosine; uracil; Uridine; L-valine; Xanthine; aldehydo-D-xylose; Zinc.

Genes: BC48_RS04265, BC48_RS30365, BC48_RS27235, WP_000126696.1, WP_000290834.1, BC48_RS34700, BC48_RS28445, WP_000290823.1, WP_000126692.1, BC48_RS28495, BC48_RS26545, BC48_RS01630, BC48_RS18110, WP_000072067.1, BC48_RS25280, BC48_RS21300, BC48_RS21540, WP_000016225.1, WP_000833606.1, WP_000918827.1, BC48_RS25290, BC48_RS10755, WP_001295576.1, BC48_RS03445, BC48_RS21370, BC48_RS08430, BC48_RS17210, WP_001281251.1, BC48_RS25295, WP_000059116.1, BC48_RS25885, BC48_RS22665, BC48_RS12695, BC48_RS22360, BC48_RS26825, BC48_RS19075, BC48_RS27990, BC48_RS26815, BC48_RS15965, BC48_RS22630, WP_000004459.1, BC48_RS18595, BC48_RS28265, BC48_RS25300, BC48_RS04275, BC48_RS13115, BC48_RS26550, BC48_RS02415, BC48_RS07635, BC48_RS06195, BC48_RS03770, BC48_RS13940, BC48_RS22850, BC48_RS19490, BC48_RS24200, BC48_RS00805, BC48_RS27975, BC48_RS24195, BC48_RS22720, BC48_RS13140, BC48_RS22790, BC48_RS22780, BC48_RS22710, BC48_RS22845, BC48_RS22685, BC48_RS01555, BC48_RS22715, BC48_RS22675, BC48_RS22775, BC48_RS22680, BC48_RS13130, BC48_RS27615, BC48_RS22755, BC48_RS22745, BC48_RS18060, BC48_RS22160, BC48_RS22765, BC48_RS22735, BC48_RS22740, BC48_RS22770, BC48_RS22785, BC48_RS22165, BC48_RS24565, BC48_RS22690, BC48_RS02410, BC48_RS13125, BC48_RS22795, BC48_RS22355, BC48_RS21535, BC48_RS26820, BC48_RS19090, BC48_RS22705, BC48_RS22700, BC48_RS22730, BC48_RS00820, BC48_RS22760, BC48_RS13110, BC48_RS22725, BC48_RS23030, BC48_RS06015, BC48_RS13990, BC48_RS24570, BC48_RS27985, BC48_RS22750, BC48_RS22060, BC48_RS01650, BC48_RS08380, BC48_RS22800, BC48_RS21545, WP_000437371.1, BC48_RS26830, BC48_RS22080, WP_001031057.1, WP_000239733.1, BC48_RS25305, BC48_RS19080, BC48_RS17680, BC48_RS22670, BC48_RS21490, BC48_RS26835, BC48_RS18890